# Phosphatidylethanolamine Biosynthesis PE(22:4(7Z,10Z,13Z,16Z)/18:3(9Z,12Z,15Z)) (SMP0167090)

Organism: Rattus norvegicus
Category: Metabolite Pathway / Metabolic
Propagated by homology from SMP0015732

## Summary
Phosphatidylethanolamines (PE) are a class of phospholipids that incorporate a phosphoric acid headgroup into a diacylglycerol backbone. They are the second most abundant phospholipid in eukaryotic cell membranes, and contrary to phosphatidylcholine, it is concentrated with phosphatidylserine in the cell membrane's inner leaflet. In Homo sapiens, there exist two phosphatidylethanolamine biosynthesis pathways. In the visualization, all enzymes that are dark green in colour are membrane-localized. The first pathway synthesizes phosphatidylethanolamine from ethanolamine via the Kennedy pathway. First, the cytosol-localized enzyme choline/ethanolamine kinase catalyzes the conversion of choline into phosphocholine. Second, choline-phosphate cytidylyltransferase, localized to the endoplasmic reticulum membrane, catalyzes the conversion of phosphocholine to CDP-choline. Last, choline/ethanolaminephosphotransferase catalyzes phosphatidylcholine biosynthesis from CDP-choline. It requires either magnesium or manganese ions as cofactors. Phosphatidylethanolamine is also synthesized from phosphatidylserine at the mitochondrial inner membrane by phosphatidylserine decarboxylase. Phosphatidylserine, itself, is synthesized using a base-exchange reaction with phosphatidylcholine. This reaction is catalyzed by phosphatidylserine synthase which is located in the endoplasmic reticulum membrane.

## References
PMID 15057822, PMID 15632090, PMID 22673903